1395125.3 (emmamglass/ProbioticsAndWomensHealth): Toluene degradation
Organism: Segatella salivae F0493
4 reactions and 2 genes.
The model file names no subsystems; reactions are grouped by the subsystem or pathway that their identifiers have in BiGG, VMH, KEGG or MetaCyc, so a group may be only a fragment of its pathway.
Gene identifiers with a prefix, such as thc:TCCBUS3UF1_17280, appear to be sequence matches in KEGG and can belong to other species.

reaction | equation | compartment | EC | gene rule | PMID
Dienelactone Hydrolase | 2-Chloro-5-methyl-cis-dienelactone + H2O <=> 2-Chloro-5-methylmaleylacetate + H+ | cytosol | 3.1.1.45 | thc:TCCBUS3UF1_17280 | -
Dienelactone Hydrolase | 3-Chloro-2-methylmaleylacetate + H+ => 3-Chloro-2-methyldienelactone + H2O | cytosol | 3.1.1.45 | thc:TCCBUS3UF1_17280 | -
Toluene,NADPH:oxogen oxidoreductase (2-hydroxylating) | Toluol + NADPH + O2 + H+ => o-Cresol + H2O + NADP | cytosol | 1.14.13.7 | psyg:AK825_07395 | -
o-Cresol,NADPH:oxogen oxidoreductase (2-hydroxylating) | NADPH + O2 + H+ + o-Cresol => 3-Methylcatechol + H2O + NADP | cytosol | 1.14.13.7 | psyg:AK825_07395 | -